Exchange and demand reactions in Saccharomyces cerevisiae S288C
Subsystem of imm904_new (hongzhonglu/Unified_Yeast_GEMs_Database), a genome-scale metabolic model of Saccharomyces cerevisiae S288C. It holds 164 reactions.

Boundary reactions, extra_organism, leaves the system: 1 3 beta D Glucan; 2 Hydroxybutyrate; 2 methylbutyl acetate; 2 methylbutyraldehyde; 2 methyl 1 butanol; 2 methylpropanal; 2 phenylethanol; 3 Carboxy 3 hydroxy 4 methylpentanoate; 3 Methylbutanal; S 3 Methyl 2 oxopentanoate; 4 Aminobutanoate; 4 Aminobenzoate; 5 Amino 4 oxopentanoate; 8 Amino 7 oxononanoate; N N bisformyl dityrosine; L Arabinitol; Acetate; Acetaldehyde; Acetic ester; Adenine; Adenosine; 2 Oxoglutarate; L Alanine; Allantoin; Allantoate; S Adenosyl L methionine; D Arabinose; L Arabinose; L Arginine; L Asparagine; L Aspartate; R R 2 3 Butanediol; Biotin; Choline; Citrate; CO2; L Carnitine; Cytosine; L Cysteine; Cytidine; Deoxyadenosine; 7 8 Diaminononanoate; Decanoate n C100; Deoxycytidine; Dodecanoate n C120; Deoxyguanosine; Deoxyinosine; dTTP; Deoxyuridine; episterol; episterol ester yeast specific; Ergosterol; ergosterol ester yeast specific; Ethanolamine; Ethanol; fecosterol; fecosterol ester yeast specific; FMN; Formate; D Fructose; Fumarate; sn Glycero 3 phosphocholine; sn Glycero 3 phospho 1 inositol; D Galactose; D Galacturonate; D Glucosamine 6 phosphate; Glycolaldehyde; L Glutamine; L Glutamate; Glyoxylate; Glycine; Guanosine; Oxidized glutathione; Reduced glutathione; Guanine; Hexadecanoate n C160; Hexadecenoate n C161; hexacosanoate n C260; L Histidine; Hypoxanthine; isoamyl acetate; Isoamyl alcohol; isobutyl acetate; isobutyl alcohol; Indole 3 acetaldehyde; L Isoleucine; Indole 3 ethanol; myo Inositol; Inosine; D Lactate; L Lactate; Lanosterol; lanosterol ester yeast specific; L Leucine; L Lysine; L Malate; Maltose; D Mannose; Melibiose; L Methionine; S Methyl L methionine; Nicotinate; Nicotinamide adenine dinucleotide phosphate; NMN; Oxaloacetate; octadecanoate n C180; octadecenoate n C181; octadecadienoate n C182; Ornithine; Phenylacetaldehyde; Adenosine 3 5 bisphosphate; Phosphatidylcholine yeast specific; Pectin; peptide; L Phenylalanine; Phenethyl acetate; R Pantothenate; L Proline; phosphatidyl 1D myo inositol yeast specific; Putrescine; Pyruvate; D Ribose; Riboflavin; D Sorbitol; L Sorbitol; L Serine; Sulfite; Spermidine; Spermine; L Sorbose; Sucrose; Taurine; Thiamin; Thiamin monophosphate; Thiamine diphosphate; L Threonine; Thymine; Thymidine; Trehalose; L Tryptophan; tetradecanoate n C140; L Tyrosine; Uracil; Urea; Uridine; L Valine; Xanthine; Xanthosine; D Xylose; Xylitol.

Boundary reactions, extra_organism, leaves the system: zymosterol; zymosterol ester yeast specific.

Boundary reactions, extra_organism, both ways: Fe2; H2O; H; potassium; Sodium; Ammonium; O2; Phosphate; Sulfate.

Boundary reactions, extra_organism, enters the system: D Glucose.

Boundary reactions, extra_organism, closed by default: Glycerol; Succinate.